1981510.4 (emmamglass/ProbioticsAndWomensHealth): Pyruvate metabolism
Organism: Monoglobus pectinilyticus
9 reactions and 16 genes.
The model file names no subsystems; reactions are grouped by the subsystem or pathway that their identifiers have in BiGG, VMH, KEGG or MetaCyc, so a group may be only a fragment of its pathway.
The model names genes by KEGG entries, such as cad:Curi_c17330. These are probably homologs, not this organism's own genes.

1. Glyoxalase Ii (rxn33079_c), EC 3.1.2.6
   (R)-S-Lactoylglutathione + H2O ⇌ GSH + D-Lactate + H+  (cytosol)
   Genes: cad:Curi_c17330 or haxi:HAALTHF_35130n or asul:DFR86_10350 or eame:GXP68_16335 or vte:BHY08_03500 or aman:B6F84_12130

2. (R)-S-Lactoylglutathione methylglyoxal-lyase (isomerizing) (rxn38132_c), EC 4.4.1.5
   (R)-S-Lactoylglutathione ⇌ GSH + 2-Oxopropanal  (cytosol)
   Genes: efc:EFAU004_01644 or pbut:DTO10_22580 or amt:Amet_1435 or rch:RUM_06570

3. Oxaloacetate Carboxy-Lyase (Pyruvate-Forming) (rxn00162_c), EC 1.1.1.38, 1.1.1.40, 4.1.1.112
   Oxaloacetate + H+ → CO2 + Pyruvate  (cytosol)
   Genes: css:Cst_c11010

4. Pyruvate Formate Lyase (rxn34258_c), EC 2.3.1.54
   CoA + Pyruvate ⇌ Acetyl-CoA + Formate  (cytosol)
   Genes: clt:CM240_1984

5. Acetyl Adenylate:Coa Acetyltransferase (rxn33484_c), EC 6.2.1.1
   CoA + Acetyl adenylate ⇌ AMP + Acetyl-CoA + H+  (cytosol)
   Genes: rch:RUM_09930

6. Ppdk (rxn20655_c), EC 2.7.9.1
   ATP + Phosphate + Pyruvate → PPi + AMP + Phosphoenolpyruvate + 2 H+  (cytosol)
   Genes: cmiu:B1H56_02845

7. NTP:pyruvate O2-phosphotransferase (rxn01667_c), EC 2.7.1.40
   NTP + Pyruvate ⇌ NDP + Phosphoenolpyruvate + H+  (cytosol)
   Genes: ccel:CCDG5_1883

8. 'malic' enzyme (rxn37872_c), EC 1.1.1.38, 1.1.1.39
   NAD + L-Malate ⇌ NADH + CO2 + Pyruvate  (cytosol)
   Genes: bprl:CL2_23300

9. ATP:acetate adenylyltransferase (rxn32413_c), EC 6.2.1.1
   ATP + Acetate → Acetyl adenylate + PPi  (cytosol)
   Genes: rch:RUM_09930